Model Exported from COBRA Toolbox (hongzhonglu/yeast_GEM_multi_omics_analysis): Biosynthesis of unsaturated fatty acids
Organism: Saccharomyces cerevisiae S288C
27 reactions and 7 genes.

1. enoyl-ACP reductase (butanoyl-ACP)
   H+ + NADPH + trans-but-2-enoyl-ACP → NADP(+) + butanoyl-ACP  (cytoplasm)
   Genes: ETR1 [YBR026C]

2. enoyl-ACP reductase (hexanoyl-ACP)
   H+ + NADPH + trans-hex-2-enoyl-ACP → NADP(+) + hexanoyl-ACP  (cytoplasm)
   Genes: ETR1 [YBR026C]

3. enoyl-ACP reductase (octanoyl-ACP)
   H+ + NADPH + trans-oct-2-enoyl-ACP → NADP(+) + octanoyl-ACP  (cytoplasm)
   Genes: ETR1 [YBR026C]

4. elongase I (3-oxotetradecanoyl-CoA)
   lauroyl-CoA + malonyl-CoA + H+ → CO2 + CoA + 3-oxotetradecanoyl-CoA  (cytoplasm)
   Genes: ELO1 [YJL196C]

5. B-ketoacyl-CoA reductase ((S)-3-hydroxytetradecanoyl-CoA)
   H+ + 3-oxotetradecanoyl-CoA + NADPH → NADP(+) + (S)-3-hydroxytetradecanoyl-CoA  (cytoplasm)
   Genes: IFA38 [YBR159W]

6. trans-2-enoyl-CoA reductase (n-C14:0CoA)
   H+ + NADPH + trans-tetradec-2-enoyl-CoA → myristoyl-CoA + NADP(+)  (cytoplasm)
   Genes: TSC13 [YDL015C]

7. elongase I (3-oxopalmitoyl-CoA)
   malonyl-CoA + H+ + myristoyl-CoA → CO2 + CoA + 3-oxopalmitoyl-CoA  (cytoplasm)
   Genes: ELO1 [YJL196C]

8. B-ketoacyl-CoA reductase ((S)-3-hydroxypalmitoyl-CoA)
   H+ + 3-oxopalmitoyl-CoA + NADPH → NADP(+) + (S)-3-hydroxypalmitoyl-CoA  (cytoplasm)
   Genes: IFA38 [YBR159W]

9. trans-2-enoyl-CoA reductase (n-C16:0CoA)
   H+ + NADPH + trans-hexadec-2-enoyl-CoA → palmitoyl-CoA + NADP(+)  (cytoplasm)
   Genes: TSC13 [YDL015C]

10. elongase II (3-oxooctadecanoyl-CoA)
   malonyl-CoA + H+ + palmitoyl-CoA → CO2 + CoA + 3-oxooctadecanoyl-CoA  (cytoplasm)
   Genes: ELO2 [YCR034W]

11. B-ketoacyl-CoA reductase (3-hydroxyoctadecanoyl-CoA)
   H+ + 3-oxooctadecanoyl-CoA + NADPH → NADP(+) + 3-hydroxyoctadecanoyl-CoA  (cytoplasm)
   Genes: IFA38 [YBR159W]

12. palmitoyl-CoA desaturase (n-C16:0CoA -> n-C16:1CoA), ER membrane
   H+ + palmitoyl-CoA + oxygen + NADH → 2 H2O + palmitoleoyl-CoA(4-) + NAD  (cytoplasm)
   Genes: OLE1 [YGL055W]

13. trans-2-enoyl-CoA reductase (n-C18:0CoA)
   H+ + NADPH + trans-octadec-2-enoyl-CoA → stearoyl-CoA + NADP(+)  (cytoplasm)
   Genes: TSC13 [YDL015C]

14. elongase II or III (3-oxoicosanoyl-CoA)
   malonyl-CoA + H+ + stearoyl-CoA → CO2 + CoA + 3-oxoicosanoyl-CoA  (cytoplasm)
   Genes: ELO2 [YCR034W] or ELO3 [YLR372W]

15. B-ketoacyl-CoA reductase (3-hydroxyicosanoyl-CoA)
   H+ + 3-oxoicosanoyl-CoA + NADPH → NADP(+) + 3-hydroxyicosanoyl-CoA  (cytoplasm)
   Genes: IFA38 [YBR159W]

16. stearoyl-CoA desaturase (n-C18:0CoA -> n-C18:1CoA), ER membrane
   H+ + stearoyl-CoA + oxygen + NADH → 2 H2O + NAD + oleoyl-CoA  (cytoplasm)
   Genes: OLE1 [YGL055W]

17. trans-2-enoyl-CoA reductase (n-C20:0CoA)
   H+ + NADPH + trans-icos-2-enoyl-CoA → icosanoyl-CoA + NADP(+)  (cytoplasm)
   Genes: TSC13 [YDL015C]

18. elongase II or III (3-oxodocosanoyl-CoA)
   malonyl-CoA + H+ + icosanoyl-CoA → CO2 + CoA + 3-oxodocosanoyl-CoA  (cytoplasm)
   Genes: ELO2 [YCR034W] or ELO3 [YLR372W]

19. B-ketoacyl-CoA reductase (3-hydroxydocosanoyl-CoA)
   H+ + 3-oxodocosanoyl-CoA + NADPH → NADP(+) + 3-hydroxydocosanoyl-CoA  (cytoplasm)
   Genes: IFA38 [YBR159W]

20. trans-2-enoyl-CoA reductase (n-C22:0CoA)
   H+ + NADPH + trans-docos-2-enoyl-CoA → docosanoyl-CoA + NADP(+)  (cytoplasm)
   Genes: TSC13 [YDL015C]

21. elongase II or III (3-oxotetracosanoyl-CoA)
   malonyl-CoA + H+ + docosanoyl-CoA → CO2 + CoA + 3-oxotetracosanoyl-CoA  (cytoplasm)
   Genes: ELO2 [YCR034W] or ELO3 [YLR372W]

22. B-ketoacyl-CoA reductase (3-hydroxytetracosanoyl-CoA)
   H+ + 3-oxotetracosanoyl-CoA + NADPH → NADP(+) + 3-hydroxytetracosanoyl-CoA  (cytoplasm)
   Genes: IFA38 [YBR159W]
   Note: MetaNetX ID curated (PR #220)

23. trans-2-enoyl-CoA reductase (n-C24:0CoA)
   H+ + NADPH + trans-tetracos-2-enoyl-CoA → tetracosanoyl-CoA + NADP(+)  (cytoplasm)
   Genes: TSC13 [YDL015C]

24. elongase III (3-oxohexacosanoyl-CoA)
   malonyl-CoA + H+ + tetracosanoyl-CoA → CO2 + CoA + 3-oxohexacosanoyl-CoA  (cytoplasm)
   Genes: ELO3 [YLR372W]

25. B-ketoacyl-CoA reductase ((S)-3-hydroxyhexacosanoyl-CoA)
   H+ + 3-oxohexacosanoyl-CoA + NADPH → NADP(+) + (S)-3-hydroxyhexacosanoyl-CoA  (cytoplasm)
   Genes: IFA38 [YBR159W]

26. trans-2-enoyl-CoA reductase (n-C26:0CoA)
   H+ + NADPH + trans-hexacos-2-enoyl-CoA → NADP(+) + hexacosanoyl-CoA  (cytoplasm)
   Genes: TSC13 [YDL015C]

27. palmitoyl-CoA hydrolase
   H2O + trans-2,cis-9-octadecadienoyl-CoA → CoA + H+ + (9Z,12Z)-octadecadienoate  (cytoplasm)
   Note: metabolites observed in metabolomics data (PR #156)